AGORA 1.03 Methyloversatilis universalis Fam50001: Peptide metabolism
Organism: Methyloversatilis universalis Fam50001
18 reactions and 3 genes.

reaction | equation | compartment | EC | gene rule | PMID
Hydrolysis of L-alanyl-L-aspartate | L-alanyl-L-aspartate + H2O <=> L-alanine + L-aspartate(1-) | cytosol | - | g.216519.CDS.227 or g.216519.CDS.3436 or g.216519.CDS.1269 | -
Hydrolysis of L-alanyl-L-glutamine | L-alanyl-L-glutamine + H2O <=> L-alanine + L-glutamine | cytosol | - | g.216519.CDS.227 or g.216519.CDS.3436 or g.216519.CDS.1269 | -
Hydrolysis of L-alanyl-L-glutamate | L-alanyl-L-glutamate + H2O <=> L-alanine + L-glutamate(1-) | cytosol | - | g.216519.CDS.227 or g.216519.CDS.3436 or g.216519.CDS.1269 | -
Hydrolysis of L-alanylglycine | L-alanylglycine + H2O <=> L-alanine + Glycine | cytosol | - | g.216519.CDS.227 or g.216519.CDS.3436 or g.216519.CDS.1269 | -
Hydrolysis of L-alanyl-L-histidine | L-alanyl-L-histidine + H2O <=> L-alanine + L-histidine | cytosol | - | g.216519.CDS.227 or g.216519.CDS.3436 or g.216519.CDS.1269 | -
Hydrolysis of L-alanyl-L-leucine | L-alanyl-L-leucine + H2O <=> L-alanine + L-leucine | cytosol | - | g.216519.CDS.227 or g.216519.CDS.3436 or g.216519.CDS.1269 | -
Hydrolysis of L-alanyl-L-threonine | L-alanyl-L-threonine + H2O <=> L-alanine + L-threonine | cytosol | - | g.216519.CDS.227 or g.216519.CDS.3436 or g.216519.CDS.1269 | -
Hydrolysis of L-methionyl-L-alanine | H2O + L-methionyl-L-alanine <=> L-alanine + L-methionine | cytosol | - | g.216519.CDS.227 or g.216519.CDS.3436 or g.216519.CDS.1269 | -
Hydrolysis of Glycyl-L-methionine | Glycyl-L-methionine + H2O <=> Glycine + L-methionine | cytosol | - | g.216519.CDS.227 or g.216519.CDS.3436 or g.216519.CDS.1269 | -
Hydrolysis of Glycyl-L-asparagine | Glycyl-L-asparagine + H2O <=> L-asparagine + Glycine | cytosol | - | g.216519.CDS.227 or g.216519.CDS.3436 or g.216519.CDS.1269 | -
Hydrolysis of Glycyl-L-aspartate | Glycyl-L-aspartate + H2O <=> L-aspartate(1-) + Glycine | cytosol | - | g.216519.CDS.227 or g.216519.CDS.3436 or g.216519.CDS.1269 | -
Hydrolysis of Glycyl-L-glutamine | Glycyl-L-glutamine + H2O <=> L-glutamine + Glycine | cytosol | - | g.216519.CDS.227 or g.216519.CDS.3436 or g.216519.CDS.1269 | -
Hydrolysis of Glycyl-L-glutamate | Glycyl-L-glutamate + H2O <=> L-glutamate(1-) + Glycine | cytosol | - | g.216519.CDS.227 or g.216519.CDS.3436 or g.216519.CDS.1269 | -
Hydrolysis of Glycylleucine | Glycylleucine + H2O <=> Glycine + L-leucine | cytosol | 3.4.11.2 | g.216519.CDS.227 or g.216519.CDS.3436 or g.216519.CDS.1269 | -
Hydrolysis of Glycylphenylalanine | Glycylphenylalanine + H2O <=> Glycine + L-phenylalanine | cytosol | 3.4.11.2, 3.4.13 | g.216519.CDS.227 or g.216519.CDS.3436 or g.216519.CDS.1269 | -
Hydrolysis of Prolylglycine | Glycylproline + H2O <=> Glycine + L-proline | cytosol | 3.4.13.18 | g.216519.CDS.227 or g.216519.CDS.3436 or g.216519.CDS.1269 | -
Hydrolysis of Glycyl-L-tyrosine | Glycyl-L-tyrosine + H2O <=> Glycine + L-tyrosine | cytosol | - | g.216519.CDS.227 or g.216519.CDS.3436 or g.216519.CDS.1269 | -
Gly-Cys aminopeptidase | Gly-Cys + H2O => L-cysteine + Glycine | cytosol | - | g.216519.CDS.227 or g.216519.CDS.3436 or g.216519.CDS.1269 | -

Genes: g.216519.CDS.227, g.216519.CDS.3436, g.216519.CDS.1269